Organism: Homo sapiens
Category: Metabolic

Summary
A triglyceride (TG, triacylglycerol, TAG, or triacylglyceride) is an ester derived from glycerol and three fatty acids. Triglycerides are the main constituents of body fat in humans and other animals, as well as vegetable fat. They are also present in the blood to enable the bidirectional transference of adipose fat and blood glucose from the liver, and are a major component of human skin oils. (Wikipedia) De novo biosynthesis of triglycerides is also known as the phosphatidic acid pathway, and it is mainly associated with the liver and adipose tissue. All membrane-localized enzymes are coloured dark green in the image. First, dihydroxyacetone phosphate (or glycerone phosphate) from glycolysis is used by the cytosolic enzyme glycerol-3-phosphate dehydrogenase [NAD(+)] to synthesize sn-glycerol 3-phosphate. Second, the mitochondrial outer membrane enzyme glycerol-3-phosphate acyltransferase esterifies an acyl-group to the sn-1 position of sn-glycerol 3-phosphate to form 1-acyl-sn-glycerol 3-phosphate (lysophosphatidic acid or LPA). The next three steps are localized to the endoplasmic reticulum membrane. The enzyme 1-acyl-sn-glycerol-3-phosphate acyltransferase converts LPA into phosphatidic acid (1,2-diacyl-sn-glycerol 3-phosphate) by esterifying an acyl-group to the sn-2 position of the glycerol backbone. Next, magnesium-dependent phosphatidate phosphatase catalyzes the conversion of phosphatidic acid into diacylglycerol. Last, the enzyme diacylglycerol O-acyltransferase synthesizes triacylglycerol from diacylglycerol and a fatty acyl-CoA.

Proteins
Glycerol-3-phosphate acyltransferase 1, mitochondrial (GPAM, Q9HCL2); Glycerol-3-phosphate dehydrogenase [NAD(+)], cytoplasmic (GPD1, P21695); 1-acyl-sn-glycerol-3-phosphate acyltransferase alpha (AGPAT1, Q99943); Diacylglycerol O-acyltransferase 1 (DGAT1, O75907); Phosphatidate phosphatase LPIN1 (LPIN1, Q14693)

Metabolites
Coenzyme A; DG(24:0/22:2(13Z,16Z)/0:0); Dihydroxyacetone phosphate; Docosadienoyl-CoA; Glycerol 3-phosphate; Hydrogen Ion; LPA(24:0/0:0); NAD; NADH; PA(24:0/22:2(13Z,16Z)); Phosphate; TG(24:0/22:2(13Z,16Z)/24:0); Tetracosanoyl-CoA; Water

Reactions and transport
1. NADH + Dihydroxyacetone phosphate + Hydrogen Ion => NAD + Glycerol 3-phosphate; enzyme: Glycerol-3-phosphate dehydrogenase [NAD(+)], cytoplasmic (GPD1)
2. Tetracosanoyl-CoA + Glycerol 3-phosphate => Coenzyme A + LPA(24:0/0:0); enzyme: Glycerol-3-phosphate acyltransferase 1, mitochondrial (GPAM)
3. LPA(24:0/0:0) + Docosadienoyl-CoA => Coenzyme A + PA(24:0/22:2(13Z,16Z)); enzyme: 1-acyl-sn-glycerol-3-phosphate acyltransferase alpha (AGPAT1)
4. Water + PA(24:0/22:2(13Z,16Z)) => DG(24:0/22:2(13Z,16Z)/0:0) + Phosphate; enzyme: Phosphatidate phosphatase LPIN1 (LPIN1)
5. Tetracosanoyl-CoA + DG(24:0/22:2(13Z,16Z)/0:0) => Coenzyme A + TG(24:0/22:2(13Z,16Z)/24:0); enzyme: Diacylglycerol O-acyltransferase 1 (DGAT1)

Linked pathways
Glycolysis via Dihydroxyacetone phosphate

References
PMID 18238778, PMID 21873652, PMID 16214399, PMID 8944226, PMID 24549054, PMID 7772607, PMID 14702039, PMID 17974005

Pathway: De Novo Triacylglycerol Biosynthesis TG(24:0/22:2(13Z,16Z)/24:0) (SMP0020450, PW021325)